AGORA2 Enterococcus faecalis B1327: Alanine and aspartate metabolism
Organism: Enterococcus faecalis B1327
6 reactions and 7 genes.

1. Alanine glyoxylate aminotransferase (irreversible), EC 2.6.1.44
   L-alanine + glyoxylate => Glycine + Pyruvate  (cytosol)
   Genes: QAI_RS17190 and QAI_RS17190

2. Alanine Racemase, EC 5.1.1.1
   L-alanine <=> D-alanine  (cytosol)
   Genes: 1151210.3.565.peg

3. D-alanine--D-alanine ligase (EC 6.3.2.4)
   2 D-alanine + ATP => ADP + D-Alanyl-D-alanine + H+ + phosphate  (cytosol)

4. Argininosuccinate Lyase, EC 4.3.2.1
   N(omega)-(L-Arginino)succinate <=> L-arginine + Fumarate  (cytosol)
   Genes: 1151210.3.1952_25.peg

5. L-Asparagine Amidohydrolase / Cyanoamino Acid Metabolism / Nitrogen Metabolism Ec:3.5.1.1 Ec:3.5.1.38
   L-asparagine + H2O => L-aspartate + Ammonium  (cytosol)
   Genes: 1151210.3.867_15.peg

6. Aspartate Transaminase, EC 2.6.1.1
   2-Oxoglutarate + L-aspartate <=> L-glutamate + Oxaloacetate  (cytosol)
   Genes: 1151210.3.1962.peg or 1151210.3.2994.peg or 1151210.3.606.peg